Pathway: Glycine, serine and threonine metabolism - Bacillus sp. CRB-7
KEGG pathway bcrb00260
Organism: Bacillus sp. CRB-7
The steps and any description are KEGG's general ones. This genome's genes are matched to them by orthology.
Only part of this genome's gene assignments is listed here.
Class: Metabolism > Amino acid metabolism

Glycine cleavage system (module M00621, partly present)
1. Glycine + Lipoylprotein => [Protein]-S8-aminomethyldihydrolipoyllysine + CO2. Reaction R03425.
2. [Protein]-S8-aminomethyldihydrolipoyllysine + Tetrahydrofolate <=> Dihydrolipoylprotein + 5,10-Methylenetetrahydrofolate + Ammonia (R04125, EC 2.1.2.10). Catalysed by glycine cleavage system T protein (aminomethyltransferase): gcvT (K8M08_19870).
3. Dihydrolipoylprotein => Lipoylprotein. Dihydrolipoylprotein + NAD+ <=> Lipoylprotein + NADH + H+ (R03815, EC 1.8.1.4). Catalysed by dihydrolipoyl dehydrogenase: lpdA (K8M08_00310), lpdA (K8M08_20205), lpdA (K8M08_21180).
4. From the substrate of step 2: Glycine + Tetrahydrofolate => Ammonia + 5,10-Methylenetetrahydrofolate. Glycine + Tetrahydrofolate + NAD+ <=> 5,10-Methylenetetrahydrofolate + Ammonia + CO2 + NADH + H+ (R01221, EC 1.4.1.27). Catalysed by dihydrolipoyl dehydrogenase: lpdA; glycine cleavage system T protein (aminomethyltransferase): gcvT.

Further reactions
- L-Serine => Pyruvate. L-Serine <=> Pyruvate + Ammonia (R00220, EC 4.3.1.19). Catalysed by threonine dehydratase: tdcB (K8M08_02060), ilvA (K8M08_04815).
- L-Threonine => 2-Oxobutanoate. L-Threonine <=> 2-Oxobutanoate + Ammonia (R00996, EC 4.3.1.19). Catalysed by threonine dehydratase: tdcB, ilvA.
